Transporters pathway in an organism or community that the file does not name (part 3 of 3)
Subsystem of model_synecho (BioSystemsUM/biomeneco), a genome-scale metabolic model of an organism or community that the file does not name. It holds 346 reactions and 107 genes.

- ATP [periplasmic] + L-Proline [extracellular] + H2O [periplasmic] -> L-Proline [periplasmic] + ADP [periplasmic] + Orthophosphate [periplasmic] + H+ [cytoplasmic]. 1.0 H2O (perip) + 1.0 ATP (perip) + 1.0 L-Proline (extr) => 1.0 L-Proline (perip) + 1.0 ADP (perip) + 1.0 Orthophosphate (perip), encoded by WP_010873529.1 and WP_010873179.1 and WP_010872325.1 and WP_010873703.1 and WP_010873033.1.
- L-Proline [periplasmic] + ATP [cytoplasmic] + H2O [cytoplasmic] -> ADP [cytoplasmic] + Orthophosphate [cytoplasmic] + L-Proline [cytoplasmic] + H+ [cytoplasmic]. 1.0 H2O (cytop) + 1.0 ATP (cytop) + 1.0 L-Proline (perip) => 1.0 L-Proline (cytop) + 1.0 ADP (cytop) + 1.0 Orthophosphate (cytop), encoded by WP_010873529.1 and WP_010873179.1 and WP_010872325.1 and WP_010873703.1 and WP_010873033.1.
- ATP + H2O + L-Proline -> ADP + Orthophosphate + L-Proline + H+ in the cytoplasmic. 1.0 H2O (cytop) + 1.0 ATP (cytop) + 1.0 L-Proline (cytop) => 1.0 L-Proline (cytop) + 1.0 ADP (cytop) + 1.0 Orthophosphate (cytop), encoded by WP_010873529.1 and WP_010873179.1 and WP_010872325.1 and WP_010873703.1 and WP_010873033.1.
- ATP [periplasmic] + H2O [periplasmic] + L-Proline [cytoplasmic] -> L-Proline [periplasmic] + ADP [periplasmic] + Orthophosphate [periplasmic] + H+ [cytoplasmic]. 1.0 H2O (perip) + 1.0 ATP (perip) + 1.0 L-Proline (cytop) => 1.0 L-Proline (perip) + 1.0 ADP (perip) + 1.0 Orthophosphate (perip), encoded by WP_010873529.1 and WP_010873179.1 and WP_010872325.1 and WP_010873703.1 and WP_010873033.1.
- Sucrose [periplasmic] + ATP [cytoplasmic] + H2O [cytoplasmic] -> ADP [cytoplasmic] + Orthophosphate [cytoplasmic] + H+ [cytoplasmic] + Sucrose [cytoplasmic]. 1.0 H2O (cytop) + 1.0 ATP (cytop) + 1.0 Sucrose (perip) => 1.0 ADP (cytop) + 1.0 Orthophosphate (cytop) + 1.0 Sucrose (cytop), encoded by WP_020861975.1 and WP_010874041.1 and WP_010874043.1 and WP_010872138.1.
- Fe2+ [extracellular] <-> Fe2+ [periplasmic]. Fe2+ (extr) <=> Fe2+ (perip), no gene assigned.
- Fe2+ [cytoplasmic] <-> Fe2+ [periplasmic]. 1.0 Fe2+ (cytop) <=> 1.0 Fe2+ (perip), encoded by WP_010873288.1 or WP_010873517.1.
- Fe2+ [periplasmic] -> Fe2+ [cytoplasmic]. 1.0 Fe2+ (perip) => 1.0 Fe2+ (cytop), encoded by WP_041425965.1.
- Fe2+ [cytoplasmic] -> Fe2+ [periplasmic]. 1.0 Fe2+ (cytop) => 1.0 Fe2+ (perip), encoded by WP_010873585.1.
- Fe2+ [cytoplasmic] + ATP [cytoplasmic] + H2O [cytoplasmic] -> ADP [cytoplasmic] + Fe2+ [periplasmic] + Orthophosphate [cytoplasmic] + H+ [cytoplasmic]. ATP (cytop) + H2O (cytop) + Fe2+ (cytop) => Orthophosphate (cytop) + ADP (cytop) + Fe2+ (perip) + H+ (cytop), encoded by WP_010873931.1.
- Phosphatidate [cytoplasmic] + ATP [cytoplasmic] + H2O [cytoplasmic] -> ADP [cytoplasmic] + Orthophosphate [cytoplasmic] + Phosphatidate [periplasmic] + H+ [cytoplasmic]. 1.0 H2O (cytop) + 1.0 ATP (cytop) + 1.0 Phosphatidate (cytop) => 1.0 ADP (cytop) + 1.0 Orthophosphate (cytop) + 1.0 Phosphatidate (perip), encoded by WP_010872203.1 or WP_010872070.1.
- H+ [periplasmic] + 3-Phospho-D-glycerate [periplasmic] -> 3-Phospho-D-glycerate [cytoplasmic] + H+ [cytoplasmic]. 1.0 3-Phospho-D-glycerate (perip) + 1.0 H+ (perip) => 1.0 H+ (cytop) + 1.0 3-Phospho-D-glycerate (cytop), encoded by WP_010872939.1 and WP_010872809.1 and WP_010872938.1.
- 2-Phosphoglycolate [extracellular] + H+ [extracellular] -> 2-Phosphoglycolate [cytoplasmic] + H+ [cytoplasmic]. 1.0 2-Phosphoglycolate (extr) + 1.0 H+ (extr) => 1.0 H+ (cytop) + 1.0 2-Phosphoglycolate (cytop), encoded by WP_010872939.1 and WP_010872809.1 and WP_010872938.1.
- D-Glucuronate [extracellular] + H+ [extracellular] -> D-Glucuronate [cytoplasmic] + H+ [cytoplasmic]. 1.0 D-Glucuronate (extr) + 1.0 H+ (extr) => 1.0 H+ (cytop) + 1.0 D-Glucuronate (cytop), encoded by WP_010872939.1 and WP_010872809.1 and WP_010872938.1.
- H+ [periplasmic] + Diphosphate [periplasmic] -> Diphosphate [cytoplasmic] + H+ [cytoplasmic]. 1.0 Diphosphate (perip) + 1.0 H+ (perip) => 1.0 Diphosphate (cytop) + 1.0 H+ (cytop), encoded by WP_010871604.1.
- Novobiocin [cytoplasmic] + H+ [periplasmic] -> Novobiocin [periplasmic] + H+ [cytoplasmic]. 1.0 Novobiocin (cytop) + 1.0 H+ (perip) => 1.0 Novobiocin (perip) + 1.0 H+ (cytop), encoded by WP_010872694.1 or WP_010873317.1.
- Oxygen [extracellular] <-> Oxygen [periplasmic]. Oxygen (extr) <=> Oxygen (perip), no gene assigned.
- D-Fructose [periplasmic] + H+ [periplasmic] -> D-Fructose [cytoplasmic] + H+ [cytoplasmic]. 1.0 D-Fructose (perip) + 1.0 H+ (perip) => 1.0 H+ (cytop) + 1.0 D-Fructose (cytop), encoded by WP_010873345.1.
- (S)-1-Pyrroline-5-carboxylate [periplasmic] + H+ [periplasmic] -> (S)-1-Pyrroline-5-carboxylate [cytoplasmic] + H+ [cytoplasmic]. 1.0 (S)-1-Pyrroline-5-carboxylate (perip) + 1.0 H+ (perip) => 1.0 H+ (cytop) + 1.0 (S)-1-Pyrroline-5-carboxylate (cytop), encoded by WP_010872939.1 and WP_010872809.1 and WP_010872938.1.
- Orthophosphate [periplasmic] + H+ [periplasmic] -> Orthophosphate [cytoplasmic] + H+ [cytoplasmic]. 1.0 Orthophosphate (perip) + 1.0 H+ (perip) => 1.0 H+ (cytop) + 1.0 Orthophosphate (cytop), encoded by WP_010871604.1.
- H+ [periplasmic] + D-Glucuronate [periplasmic] -> D-Glucuronate [cytoplasmic] + H+ [cytoplasmic]. 1.0 D-Glucuronate (perip) + 1.0 H+ (perip) => 1.0 H+ (cytop) + 1.0 D-Glucuronate (cytop), encoded by WP_010872939.1 and WP_010872809.1 and WP_010872938.1.
- Ammonia [periplasmic] <-> Ammonia [cytoplasmic]. Ammonia (perip) <=> Ammonia (cytop), no gene assigned.
- Maltose [periplasmic] + ATP [cytoplasmic] + H2O [cytoplasmic] -> ADP [cytoplasmic] + Maltose [cytoplasmic] + Orthophosphate [cytoplasmic] + H+ [cytoplasmic]. 1.0 H2O (cytop) + 1.0 ATP (cytop) + 1.0 Maltose (perip) => 1.0 ADP (cytop) + 1.0 Orthophosphate (cytop) + 1.0 Maltose (cytop), encoded by WP_020861975.1 and WP_010874041.1 and WP_010874043.1 and WP_010872138.1.
- L-Glutamine [extracellular] <-> L-Glutamine [periplasmic]. L-Glutamine (extr) <=> L-Glutamine (perip), no gene assigned.
- L-Glutamine [periplasmic] + ATP [cytoplasmic] + H2O [cytoplasmic] -> L-Glutamine [cytoplasmic] + ADP [cytoplasmic] + Orthophosphate [cytoplasmic] + H+ [cytoplasmic]. 1.0 H2O (cytop) + 1.0 ATP (cytop) + 1.0 L-Glutamine (perip) => 1.0 ADP (cytop) + 1.0 Orthophosphate (cytop) + 1.0 L-Glutamine (cytop), encoded by WP_020861618.1 and WP_010872399.1.
- Folate [extracellular] <-> Folate [periplasmic]. Folate (extr) <=> Folate (perip), no gene assigned.
- Folate [periplasmic] + H+ [periplasmic] -> Folate [cytoplasmic] + H+ [cytoplasmic]. 1.0 Folate (perip) + 1.0 H+ (perip) => 1.0 Folate (cytop) + 1.0 H+ (cytop), encoded by WP_010873589.1.
- ammonium [periplasmic] -> ammonium [cytoplasmic]. 1.0 ammonium (perip) => 1.0 ammonium (cytop), encoded by WP_010873859.1 or WP_041425965.1 or WP_010871581.1.
- ATP [periplasmic] + H2O [periplasmic] + Glycine [extracellular] -> Glycine [periplasmic] + ADP [periplasmic] + Orthophosphate [periplasmic] + H+ [cytoplasmic]. 1.0 H2O (perip) + 1.0 ATP (perip) + 1.0 Glycine (extr) => 1.0 Glycine (perip) + 1.0 ADP (perip) + 1.0 Orthophosphate (perip), encoded by WP_010873529.1 and WP_010873179.1 and WP_010872325.1 and WP_010873703.1 and WP_010873033.1.
- Glycine [periplasmic] + ATP [cytoplasmic] + H2O [cytoplasmic] -> Glycine [cytoplasmic] + ADP [cytoplasmic] + Orthophosphate [cytoplasmic] + H+ [cytoplasmic]. 1.0 H2O (cytop) + 1.0 ATP (cytop) + 1.0 Glycine (perip) => 1.0 Glycine (cytop) + 1.0 ADP (cytop) + 1.0 Orthophosphate (cytop), encoded by WP_010873529.1 and WP_010873179.1 and WP_010872325.1 and WP_010873703.1 and WP_010873033.1.
- Glycine + ATP + H2O -> Glycine + ADP + Orthophosphate + H+ in the cytoplasmic. 1.0 H2O (cytop) + 1.0 ATP (cytop) + 1.0 Glycine (cytop) => 1.0 Glycine (cytop) + 1.0 ADP (cytop) + 1.0 Orthophosphate (cytop), encoded by WP_010873529.1 and WP_010873179.1 and WP_010872325.1 and WP_010873703.1 and WP_010873033.1.
- ATP [periplasmic] + Glycine [cytoplasmic] + H2O [periplasmic] -> Glycine [periplasmic] + ADP [periplasmic] + Orthophosphate [periplasmic] + H+ [cytoplasmic]. 1.0 H2O (perip) + 1.0 ATP (perip) + 1.0 Glycine (cytop) => 1.0 Glycine (perip) + 1.0 ADP (perip) + 1.0 Orthophosphate (perip), encoded by WP_010873529.1 and WP_010873179.1 and WP_010872325.1 and WP_010873703.1 and WP_010873033.1.
- Fe3+ [extracellular] <-> Fe3+ [periplasmic]. Fe3+ (extr) <=> Fe3+ (perip), no gene assigned.
- Fe3+ [periplasmic] + ATP [cytoplasmic] + H2O [cytoplasmic] -> Fe3+ [cytoplasmic] + ADP [cytoplasmic] + Orthophosphate [cytoplasmic] + H+ [cytoplasmic]. 1.0 H2O (cytop) + 1.0 Fe3+ (perip) + 1.0 ATP (cytop) => 1.0 ADP (cytop) + 1.0 Orthophosphate (cytop) + 1.0 Fe3+ (cytop), encoded by WP_010872836.1 and WP_010873819.1 and WP_010873259.1 and WP_010871472.1.
- Fe3+ [cytoplasmic] + H+ [periplasmic] <-> Fe3+ [periplasmic] + H+ [cytoplasmic]. 1.0 Fe3+ (cytop) + 1.0 H+ (perip) <=> 1.0 Fe3+ (perip) + 1.0 H+ (cytop), encoded by WP_010871619.1 or WP_010873559.1.
- Fe3+ [periplasmic] -> Fe3+ [cytoplasmic]. 1.0 Fe3+ (perip) => 1.0 Fe3+ (cytop), encoded by WP_010873969.1 or WP_041425965.1 or WP_010872480.1 or WP_010874052.1.
- Fe3+ [cytoplasmic] -> Fe3+ [periplasmic]. 1.0 Fe3+ (cytop) => 1.0 Fe3+ (perip), encoded by WP_010873585.1.
- Fe3+ [cytoplasmic] <-> Fe3+ [periplasmic]. 1.0 Fe3+ (cytop) <=> 1.0 Fe3+ (perip), encoded by WP_010873288.1 or WP_010873517.1.
- ATP [periplasmic] + Fe3+ [cytoplasmic] + H2O [periplasmic] -> ADP [periplasmic] + Orthophosphate [periplasmic] + Fe3+ [periplasmic] + H+ [cytoplasmic]. 1.0 H2O (perip) + 1.0 Fe3+ (cytop) + 1.0 ATP (perip) => 1.0 ADP (perip) + 1.0 Orthophosphate (perip) + 1.0 Fe3+ (perip), encoded by WP_010872836.1 and WP_010873819.1 and WP_010873259.1 and WP_010871472.1.
- H+ [periplasmic] + 4-Trimethylammoniobutanoate [periplasmic] -> 4-Trimethylammoniobutanoate [cytoplasmic] + H+ [cytoplasmic]. 1.0 4-Trimethylammoniobutanoate (perip) + 1.0 H+ (perip) => 1.0 4-Trimethylammoniobutanoate (cytop) + 1.0 H+ (cytop), encoded by WP_010872939.1 and WP_010872809.1 and WP_010872938.1.
- Orthophosphate [cytoplasmic] <-> Orthophosphate [periplasmic]. 1.0 Orthophosphate (cytop) <=> 1.0 Orthophosphate (perip), encoded by WP_010873288.1 or WP_228670066.1 or WP_010873517.1.
- ATP [periplasmic] + L-Histidine [extracellular] + H2O [periplasmic] -> ADP [periplasmic] + Orthophosphate [periplasmic] + H+ [cytoplasmic] + L-Histidine [periplasmic]. 1.0 H2O (perip) + 1.0 L-Histidine (extr) + 1.0 ATP (perip) => 1.0 L-Histidine (perip) + 1.0 ADP (perip) + 1.0 Orthophosphate (perip), encoded by WP_010873529.1 and WP_010873179.1 and WP_010872325.1 and WP_010873703.1 and WP_010873033.1.
- ATP [cytoplasmic] + H2O [cytoplasmic] + L-Histidine [periplasmic] -> L-Histidine [cytoplasmic] + ADP [cytoplasmic] + Orthophosphate [cytoplasmic] + H+ [cytoplasmic]. 1.0 H2O (cytop) + 1.0 L-Histidine (perip) + 1.0 ATP (cytop) => 1.0 L-Histidine (cytop) + 1.0 ADP (cytop) + 1.0 Orthophosphate (cytop), encoded by (WP_020861618.1 and WP_010872399.1) or (WP_010873529.1 and WP_010873179.1 and WP_010872325.1 and WP_010873703.1 and WP_010873033.1).
- L-Histidine + ATP + H2O -> L-Histidine + ADP + Orthophosphate + H+ in the cytoplasmic. 1.0 H2O (cytop) + 1.0 L-Histidine (cytop) + 1.0 ATP (cytop) => 1.0 L-Histidine (cytop) + 1.0 ADP (cytop) + 1.0 Orthophosphate (cytop), encoded by WP_010873529.1 and WP_010873179.1 and WP_010872325.1 and WP_010873703.1 and WP_010873033.1.
- ATP [periplasmic] + L-Histidine [cytoplasmic] + H2O [periplasmic] -> ADP [periplasmic] + Orthophosphate [periplasmic] + H+ [cytoplasmic] + L-Histidine [periplasmic]. 1.0 H2O (perip) + 1.0 L-Histidine (cytop) + 1.0 ATP (perip) => 1.0 L-Histidine (perip) + 1.0 ADP (perip) + 1.0 Orthophosphate (perip), encoded by WP_010873529.1 and WP_010873179.1 and WP_010872325.1 and WP_010873703.1 and WP_010873033.1.
- Orotate [periplasmic] + H+ [periplasmic] -> Orotate [cytoplasmic] + H+ [cytoplasmic]. 1.0 Orotate (perip) + 1.0 H+ (perip) => 1.0 H+ (cytop) + 1.0 Orotate (cytop), encoded by WP_010872939.1 and WP_010872809.1 and WP_010872938.1.
- 2 H+ [cytoplasmic] -> 2 H+ [periplasmic]. 2.0 H+ (cytop) => 2.0 H+ (perip), encoded by WP_010873378.1 and WP_010873379.1 and WP_010872257.1 and WP_020861638.1.
- H2O [periplasmic] <-> H2O [cytoplasmic]. H2O (perip) <=> H2O (cytop), no gene assigned.
- D-Glutamate [extracellular] + H+ [extracellular] -> H+ [periplasmic] + D-Glutamate [periplasmic]. 1.0 D-Glutamate (extr) + 1.0 H+ (extr) => 1.0 D-Glutamate (perip) + 1.0 H+ (perip), encoded by WP_010872939.1 and WP_010872938.1 and WP_020862325.1.
- H+ [periplasmic] + D-Glutamate [periplasmic] -> D-Glutamate [cytoplasmic] + H+ [cytoplasmic]. 1.0 D-Glutamate (perip) + 1.0 H+ (perip) => 1.0 D-Glutamate (cytop) + 1.0 H+ (cytop), encoded by WP_010872939.1 and WP_010872938.1 and WP_020862325.1.
- 3-Phospho-D-glyceroyl phosphate [periplasmic] + H+ [periplasmic] -> 3-Phospho-D-glyceroyl phosphate [cytoplasmic] + H+ [cytoplasmic]. 1.0 3-Phospho-D-glyceroyl phosphate (perip) + 1.0 H+ (perip) => 1.0 H+ (cytop) + 1.0 3-Phospho-D-glyceroyl phosphate (cytop), encoded by WP_010872939.1 and WP_010872809.1 and WP_010872938.1.
- ATP [periplasmic] + H2O [periplasmic] + Lactosylceramide [periplasmic] -> ADP [periplasmic] + Orthophosphate [periplasmic] + Lactosylceramide [extracellular] + H+ [cytoplasmic]. 1.0 H2O (perip) + 1.0 ATP (perip) + 1.0 Lactosylceramide (perip) => 1.0 Lactosylceramide (extr) + 1.0 ADP (perip) + 1.0 Orthophosphate (perip), encoded by WP_010874206.1 and WP_010872893.1 and WP_010873804.1 and WP_010874207.1.
- Globoside [cytoplasmic] + ATP [cytoplasmic] + H2O [cytoplasmic] -> ADP [cytoplasmic] + Globoside [periplasmic] + Orthophosphate [cytoplasmic] + H+ [cytoplasmic]. 1.0 H2O (cytop) + 1.0 ATP (cytop) + 1.0 Globoside (cytop) => 1.0 ADP (cytop) + 1.0 Globoside (perip) + 1.0 Orthophosphate (cytop), encoded by WP_010874206.1 and WP_010872893.1 and WP_010873804.1 and WP_010874207.1.
- ATP [periplasmic] + H2O [periplasmic] + Globoside [periplasmic] -> ADP [periplasmic] + Orthophosphate [periplasmic] + Globoside [extracellular] + H+ [cytoplasmic]. 1.0 H2O (perip) + 1.0 ATP (perip) + 1.0 Globoside (perip) => 1.0 ADP (perip) + 1.0 Globoside (extr) + 1.0 Orthophosphate (perip), encoded by WP_010874206.1 and WP_010872893.1 and WP_010873804.1 and WP_010874207.1.
- D-Galactosyl-N-acetyl-D-galactosaminyl-(N-acetylneuraminyl)-D-galactosyl-D-glucosylceramide + ATP + H2O -> ADP + Orthophosphate + D-Galactosyl-N-acetyl-D-galactosaminyl-(N-acetylneuraminyl)-D-galactosyl-D-glucosylceramide + H+ in the cytoplasmic. 1.0 H2O (cytop) + 1.0 D-Galactosyl-N-acetyl-D-galactosaminyl-(N-acetylneuraminyl)-D-galactosyl-D-glucosylceramide (cytop) + 1.0 ATP (cytop) => 1.0 D-Galactosyl-N-acetyl-D-galactosaminyl-(N-acetylneuraminyl)-D-galactosyl-D-glucosylceramide (cytop) + 1.0 ADP (cytop) + 1.0 Orthophosphate (cytop), encoded by WP_010874206.1 and WP_010872893.1 and WP_010873804.1 and WP_010874207.1.
- D-Galactosyl-N-acetyl-D-galactosaminyl-(N-acetylneuraminyl)-D-galactosyl-D-glucosylceramide [cytoplasmic] + ATP [cytoplasmic] + H2O [cytoplasmic] -> ADP [cytoplasmic] + Orthophosphate [cytoplasmic] + D-Galactosyl-N-acetyl-D-galactosaminyl-(N-acetylneuraminyl)-D-galactosyl-D-glucosylceramide [periplasmic] + H+ [cytoplasmic]. 1.0 H2O (cytop) + 1.0 D-Galactosyl-N-acetyl-D-galactosaminyl-(N-acetylneuraminyl)-D-galactosyl-D-glucosylceramide (cytop) + 1.0 ATP (cytop) => 1.0 D-Galactosyl-N-acetyl-D-galactosaminyl-(N-acetylneuraminyl)-D-galactosyl-D-glucosylceramide (perip) + 1.0 ADP (cytop) + 1.0 Orthophosphate (cytop), encoded by WP_010874206.1 and WP_010872893.1 and WP_010873804.1 and WP_010874207.1.
- ATP [periplasmic] + H2O [periplasmic] + D-Galactosyl-N-acetyl-D-galactosaminyl-(N-acetylneuraminyl)-D-galactosyl-D-glucosylceramide [periplasmic] -> ADP [periplasmic] + Orthophosphate [periplasmic] + D-Galactosyl-N-acetyl-D-galactosaminyl-(N-acetylneuraminyl)-D-galactosyl-D-glucosylceramide [extracellular] + H+ [cytoplasmic]. 1.0 H2O (perip) + 1.0 D-Galactosyl-N-acetyl-D-galactosaminyl-(N-acetylneuraminyl)-D-galactosyl-D-glucosylceramide (perip) + 1.0 ATP (perip) => 1.0 D-Galactosyl-N-acetyl-D-galactosaminyl-(N-acetylneuraminyl)-D-galactosyl-D-glucosylceramide (extr) + 1.0 ADP (perip) + 1.0 Orthophosphate (perip), encoded by WP_010874206.1 and WP_010872893.1 and WP_010873804.1 and WP_010874207.1.
- Lactosylceramide [cytoplasmic] + ATP [cytoplasmic] + H2O [cytoplasmic] -> ADP [cytoplasmic] + Orthophosphate [cytoplasmic] + Lactosylceramide [periplasmic] + H+ [cytoplasmic]. 1.0 H2O (cytop) + 1.0 ATP (cytop) + 1.0 Lactosylceramide (cytop) => 1.0 Lactosylceramide (perip) + 1.0 ADP (cytop) + 1.0 Orthophosphate (cytop), encoded by WP_010874206.1 and WP_010872893.1 and WP_010873804.1 and WP_010874207.1.
- ATP [periplasmic] + H2O [periplasmic] + GM3 [periplasmic] -> GM3 [extracellular] + ADP [periplasmic] + Orthophosphate [periplasmic] + H+ [cytoplasmic]. 1.0 H2O (perip) + 1.0 ATP (perip) + 1.0 GM3 (perip) => 1.0 ADP (perip) + 1.0 GM3 (extr) + 1.0 Orthophosphate (perip), encoded by WP_010874206.1 and WP_010872893.1 and WP_010873804.1 and WP_010874207.1.
- GM3 + ATP + H2O -> ADP + GM3 + Orthophosphate + H+ in the cytoplasmic. 1.0 H2O (cytop) + 1.0 ATP (cytop) + 1.0 GM3 (cytop) => 1.0 ADP (cytop) + 1.0 GM3 (cytop) + 1.0 Orthophosphate (cytop), encoded by WP_010874206.1 and WP_010872893.1 and WP_010873804.1 and WP_010874207.1.
- GM3 [cytoplasmic] + ATP [cytoplasmic] + H2O [cytoplasmic] -> ADP [cytoplasmic] + GM3 [periplasmic] + Orthophosphate [cytoplasmic] + H+ [cytoplasmic]. 1.0 H2O (cytop) + 1.0 ATP (cytop) + 1.0 GM3 (cytop) => 1.0 ADP (cytop) + 1.0 GM3 (perip) + 1.0 Orthophosphate (cytop), encoded by WP_010874206.1 and WP_010872893.1 and WP_010873804.1 and WP_010874207.1.
- Lactosylceramide + ATP + H2O -> ADP + Lactosylceramide + Orthophosphate + H+ in the cytoplasmic. 1.0 H2O (cytop) + 1.0 ATP (cytop) + 1.0 Lactosylceramide (cytop) => 1.0 Lactosylceramide (cytop) + 1.0 ADP (cytop) + 1.0 Orthophosphate (cytop), encoded by WP_010874206.1 and WP_010872893.1 and WP_010873804.1 and WP_010874207.1.
- ATP [periplasmic] + H2O [periplasmic] + Digalactosyl-diacylglycerol [periplasmic] -> ADP [periplasmic] + Orthophosphate [periplasmic] + H+ [cytoplasmic] + Digalactosyl-diacylglycerol [extracellular]. 1.0 H2O (perip) + 1.0 Digalactosyl-diacylglycerol (perip) + 1.0 ATP (perip) => 1.0 Digalactosyl-diacylglycerol (extr) + 1.0 ADP (perip) + 1.0 Orthophosphate (perip), encoded by WP_010874206.1 and WP_010872893.1 and WP_010873804.1 and WP_010874207.1.
- ATP + H2O + N-Acetylneuraminyl-D-galactosyl-N-acetyl-D-galactosaminyl-(N-acetylneuraminyl)-D-galactosyl-D-glucosylceramide -> ADP + Orthophosphate + N-Acetylneuraminyl-D-galactosyl-N-acetyl-D-galactosaminyl-(N-acetylneuraminyl)-D-galactosyl-D-glucosylceramide + H+ in the cytoplasmic. 1.0 H2O (cytop) + 1.0 ATP (cytop) + 1.0 N-Acetylneuraminyl-D-galactosyl-N-acetyl-D-galactosaminyl-(N-acetylneuraminyl)-D-galactosyl-D-glucosylceramide (cytop) => 1.0 ADP (cytop) + 1.0 Orthophosphate (cytop) + 1.0 N-Acetylneuraminyl-D-galactosyl-N-acetyl-D-galactosaminyl-(N-acetylneuraminyl)-D-galactosyl-D-glucosylceramide (cytop), encoded by WP_010874206.1 and WP_010872893.1 and WP_010873804.1 and WP_010874207.1.
- ATP [cytoplasmic] + H2O [cytoplasmic] + N-Acetylneuraminyl-D-galactosyl-N-acetyl-D-galactosaminyl-(N-acetylneuraminyl)-D-galactosyl-D-glucosylceramide [cytoplasmic] -> N-Acetylneuraminyl-D-galactosyl-N-acetyl-D-galactosaminyl-(N-acetylneuraminyl)-D-galactosyl-D-glucosylceramide [periplasmic] + ADP [cytoplasmic] + Orthophosphate [cytoplasmic] + H+ [cytoplasmic]. 1.0 H2O (cytop) + 1.0 ATP (cytop) + 1.0 N-Acetylneuraminyl-D-galactosyl-N-acetyl-D-galactosaminyl-(N-acetylneuraminyl)-D-galactosyl-D-glucosylceramide (cytop) => 1.0 ADP (cytop) + 1.0 Orthophosphate (cytop) + 1.0 N-Acetylneuraminyl-D-galactosyl-N-acetyl-D-galactosaminyl-(N-acetylneuraminyl)-D-galactosyl-D-glucosylceramide (perip), encoded by WP_010874206.1 and WP_010872893.1 and WP_010873804.1 and WP_010874207.1.
- ATP [periplasmic] + N-Acetylneuraminyl-D-galactosyl-N-acetyl-D-galactosaminyl-(N-acetylneuraminyl)-D-galactosyl-D-glucosylceramide [periplasmic] + H2O [periplasmic] -> ADP [periplasmic] + Orthophosphate [periplasmic] + N-Acetylneuraminyl-D-galactosyl-N-acetyl-D-galactosaminyl-(N-acetylneuraminyl)-D-galactosyl-D-glucosylceramide [extracellular] + H+ [cytoplasmic]. 1.0 H2O (perip) + 1.0 ATP (perip) + 1.0 N-Acetylneuraminyl-D-galactosyl-N-acetyl-D-galactosaminyl-(N-acetylneuraminyl)-D-galactosyl-D-glucosylceramide (perip) => 1.0 ADP (perip) + 1.0 Orthophosphate (perip) + 1.0 N-Acetylneuraminyl-D-galactosyl-N-acetyl-D-galactosaminyl-(N-acetylneuraminyl)-D-galactosyl-D-glucosylceramide (extr), encoded by WP_010874206.1 and WP_010872893.1 and WP_010873804.1 and WP_010874207.1.
- ATP [periplasmic] + H2O [periplasmic] + alpha-D-Galactosyl-(1->4)-beta-D-galactosyl-(1->4)-beta-D-glucosyl-(1<->1)-ceramide [periplasmic] -> ADP [periplasmic] + Orthophosphate [periplasmic] + alpha-D-Galactosyl-(1->4)-beta-D-galactosyl-(1->4)-beta-D-glucosyl-(1<->1)-ceramide [extracellular] + H+ [cytoplasmic]. 1.0 H2O (perip) + 1.0 alpha-D-Galactosyl-(1->4)-beta-D-galactosyl-(1->4)-beta-D-glucosyl-(1<->1)-ceramide (perip) + 1.0 ATP (perip) => 1.0 alpha-D-Galactosyl-(1->4)-beta-D-galactosyl-(1->4)-beta-D-glucosyl-(1<->1)-ceramide (extr) + 1.0 ADP (perip) + 1.0 Orthophosphate (perip), encoded by WP_010874206.1 and WP_010872893.1 and WP_010873804.1 and WP_010874207.1.
- ATP [periplasmic] + H2O [periplasmic] + 3-D-Glucosyl-1,2-diacylglycerol [periplasmic] -> 3-D-Glucosyl-1,2-diacylglycerol [extracellular] + ADP [periplasmic] + Orthophosphate [periplasmic] + H+ [cytoplasmic]. 1.0 3-D-Glucosyl-1,2-diacylglycerol (perip) + 1.0 H2O (perip) + 1.0 ATP (perip) => 1.0 3-D-Glucosyl-1,2-diacylglycerol (extr) + 1.0 ADP (perip) + 1.0 Orthophosphate (perip), encoded by WP_010874206.1 and WP_010872893.1 and WP_010873804.1 and WP_010874207.1.
- ATP [cytoplasmic] + 3-D-Glucosyl-1,2-diacylglycerol [cytoplasmic] + H2O [cytoplasmic] -> ADP [cytoplasmic] + Orthophosphate [cytoplasmic] + 3-D-Glucosyl-1,2-diacylglycerol [periplasmic] + H+ [cytoplasmic]. 1.0 3-D-Glucosyl-1,2-diacylglycerol (cytop) + 1.0 H2O (cytop) + 1.0 ATP (cytop) => 1.0 3-D-Glucosyl-1,2-diacylglycerol (perip) + 1.0 ADP (cytop) + 1.0 Orthophosphate (cytop), encoded by WP_010874206.1 and WP_010872893.1 and WP_010873804.1 and WP_010874207.1.
- N-Acetyl-D-galactosaminyl-(N-acetylneuraminyl)-D-galactosyl-D-glucosylceramide + ATP + H2O -> ADP + N-Acetyl-D-galactosaminyl-(N-acetylneuraminyl)-D-galactosyl-D-glucosylceramide + Orthophosphate + H+ in the cytoplasmic. 1.0 N-Acetyl-D-galactosaminyl-(N-acetylneuraminyl)-D-galactosyl-D-glucosylceramide (cytop) + 1.0 H2O (cytop) + 1.0 ATP (cytop) => 1.0 N-Acetyl-D-galactosaminyl-(N-acetylneuraminyl)-D-galactosyl-D-glucosylceramide (cytop) + 1.0 ADP (cytop) + 1.0 Orthophosphate (cytop), encoded by WP_010874206.1 and WP_010872893.1 and WP_010873804.1 and WP_010874207.1.
- N-Acetyl-D-galactosaminyl-(N-acetylneuraminyl)-D-galactosyl-D-glucosylceramide [cytoplasmic] + ATP [cytoplasmic] + H2O [cytoplasmic] -> N-Acetyl-D-galactosaminyl-(N-acetylneuraminyl)-D-galactosyl-D-glucosylceramide [periplasmic] + ADP [cytoplasmic] + Orthophosphate [cytoplasmic] + H+ [cytoplasmic]. 1.0 N-Acetyl-D-galactosaminyl-(N-acetylneuraminyl)-D-galactosyl-D-glucosylceramide (cytop) + 1.0 H2O (cytop) + 1.0 ATP (cytop) => 1.0 N-Acetyl-D-galactosaminyl-(N-acetylneuraminyl)-D-galactosyl-D-glucosylceramide (perip) + 1.0 ADP (cytop) + 1.0 Orthophosphate (cytop), encoded by WP_010874206.1 and WP_010872893.1 and WP_010873804.1 and WP_010874207.1.
- ATP [periplasmic] + N-Acetyl-D-galactosaminyl-(N-acetylneuraminyl)-D-galactosyl-D-glucosylceramide [periplasmic] + H2O [periplasmic] -> N-Acetyl-D-galactosaminyl-(N-acetylneuraminyl)-D-galactosyl-D-glucosylceramide [extracellular] + ADP [periplasmic] + Orthophosphate [periplasmic] + H+ [cytoplasmic]. 1.0 N-Acetyl-D-galactosaminyl-(N-acetylneuraminyl)-D-galactosyl-D-glucosylceramide (perip) + 1.0 H2O (perip) + 1.0 ATP (perip) => 1.0 N-Acetyl-D-galactosaminyl-(N-acetylneuraminyl)-D-galactosyl-D-glucosylceramide (extr) + 1.0 ADP (perip) + 1.0 Orthophosphate (perip), encoded by WP_010874206.1 and WP_010872893.1 and WP_010873804.1 and WP_010874207.1.
- ATP [cytoplasmic] + H2O [cytoplasmic] + Sulfoquinovosyldiacylglycerol [cytoplasmic] -> Sulfoquinovosyldiacylglycerol [periplasmic] + ADP [cytoplasmic] + Orthophosphate [cytoplasmic] + H+ [cytoplasmic]. 1.0 H2O (cytop) + 1.0 ATP (cytop) + 1.0 Sulfoquinovosyldiacylglycerol (cytop) => 1.0 ADP (cytop) + 1.0 Orthophosphate (cytop) + 1.0 Sulfoquinovosyldiacylglycerol (perip), encoded by WP_010874206.1 and WP_010872893.1 and WP_010873804.1 and WP_010874207.1.
- ATP [periplasmic] + Sulfoquinovosyldiacylglycerol [periplasmic] + H2O [periplasmic] -> ADP [periplasmic] + Orthophosphate [periplasmic] + Sulfoquinovosyldiacylglycerol [extracellular] + H+ [cytoplasmic]. 1.0 H2O (perip) + 1.0 ATP (perip) + 1.0 Sulfoquinovosyldiacylglycerol (perip) => 1.0 ADP (perip) + 1.0 Orthophosphate (perip) + 1.0 Sulfoquinovosyldiacylglycerol (extr), encoded by WP_010874206.1 and WP_010872893.1 and WP_010873804.1 and WP_010874207.1.
- Digalactosyl-diacylglycerol [cytoplasmic] + ATP [cytoplasmic] + H2O [cytoplasmic] -> ADP [cytoplasmic] + Digalactosyl-diacylglycerol [periplasmic] + Orthophosphate [cytoplasmic] + H+ [cytoplasmic]. 1.0 H2O (cytop) + 1.0 Digalactosyl-diacylglycerol (cytop) + 1.0 ATP (cytop) => 1.0 Digalactosyl-diacylglycerol (perip) + 1.0 ADP (cytop) + 1.0 Orthophosphate (cytop), encoded by WP_010874206.1 and WP_010872893.1 and WP_010873804.1 and WP_010874207.1.
- ATP + H2O + Sulfoquinovosyldiacylglycerol -> ADP + Orthophosphate + Sulfoquinovosyldiacylglycerol + H+ in the cytoplasmic. 1.0 H2O (cytop) + 1.0 ATP (cytop) + 1.0 Sulfoquinovosyldiacylglycerol (cytop) => 1.0 ADP (cytop) + 1.0 Orthophosphate (cytop) + 1.0 Sulfoquinovosyldiacylglycerol (cytop), encoded by WP_010874206.1 and WP_010872893.1 and WP_010873804.1 and WP_010874207.1.
- Glucosylceramide + ATP + H2O -> Glucosylceramide + ADP + Orthophosphate + H+ in the cytoplasmic. 1.0 H2O (cytop) + 1.0 Glucosylceramide (cytop) + 1.0 ATP (cytop) => 1.0 Glucosylceramide (cytop) + 1.0 ADP (cytop) + 1.0 Orthophosphate (cytop), encoded by WP_010874206.1 and WP_010872893.1 and WP_010873804.1 and WP_010874207.1.
- Glucosylceramide [cytoplasmic] + ATP [cytoplasmic] + H2O [cytoplasmic] -> ADP [cytoplasmic] + Glucosylceramide [periplasmic] + Orthophosphate [cytoplasmic] + H+ [cytoplasmic]. 1.0 H2O (cytop) + 1.0 Glucosylceramide (cytop) + 1.0 ATP (cytop) => 1.0 Glucosylceramide (perip) + 1.0 ADP (cytop) + 1.0 Orthophosphate (cytop), encoded by WP_010874206.1 and WP_010872893.1 and WP_010873804.1 and WP_010874207.1.
- ATP [periplasmic] + H2O [periplasmic] + Glucosylceramide [periplasmic] -> Glucosylceramide [extracellular] + ADP [periplasmic] + Orthophosphate [periplasmic] + H+ [cytoplasmic]. 1.0 H2O (perip) + 1.0 Glucosylceramide (perip) + 1.0 ATP (perip) => 1.0 Glucosylceramide (extr) + 1.0 ADP (perip) + 1.0 Orthophosphate (perip), encoded by WP_010874206.1 and WP_010872893.1 and WP_010873804.1 and WP_010874207.1.
- alpha-D-Galactosyl-(1->4)-beta-D-galactosyl-(1->4)-beta-D-glucosyl-(1<->1)-ceramide [cytoplasmic] + ATP [cytoplasmic] + H2O [cytoplasmic] -> ADP [cytoplasmic] + alpha-D-Galactosyl-(1->4)-beta-D-galactosyl-(1->4)-beta-D-glucosyl-(1<->1)-ceramide [periplasmic] + Orthophosphate [cytoplasmic] + H+ [cytoplasmic]. 1.0 H2O (cytop) + 1.0 alpha-D-Galactosyl-(1->4)-beta-D-galactosyl-(1->4)-beta-D-glucosyl-(1<->1)-ceramide (cytop) + 1.0 ATP (cytop) => 1.0 alpha-D-Galactosyl-(1->4)-beta-D-galactosyl-(1->4)-beta-D-glucosyl-(1<->1)-ceramide (perip) + 1.0 ADP (cytop) + 1.0 Orthophosphate (cytop), encoded by WP_010874206.1 and WP_010872893.1 and WP_010873804.1 and WP_010874207.1.
- Globoside + ATP + H2O -> Globoside + ADP + Orthophosphate + H+ in the cytoplasmic. 1.0 H2O (cytop) + 1.0 ATP (cytop) + 1.0 Globoside (cytop) => 1.0 ADP (cytop) + 1.0 Globoside (cytop) + 1.0 Orthophosphate (cytop), encoded by WP_010874206.1 and WP_010872893.1 and WP_010873804.1 and WP_010874207.1.
- ATP + 3-D-Glucosyl-1,2-diacylglycerol + H2O -> ADP + Orthophosphate + 3-D-Glucosyl-1,2-diacylglycerol + H+ in the cytoplasmic. 1.0 3-D-Glucosyl-1,2-diacylglycerol (cytop) + 1.0 H2O (cytop) + 1.0 ATP (cytop) => 1.0 3-D-Glucosyl-1,2-diacylglycerol (cytop) + 1.0 ADP (cytop) + 1.0 Orthophosphate (cytop), encoded by WP_010874206.1 and WP_010872893.1 and WP_010873804.1 and WP_010874207.1.
- alpha-D-Galactosyl-(1->4)-beta-D-galactosyl-(1->4)-beta-D-glucosyl-(1<->1)-ceramide + ATP + H2O -> alpha-D-Galactosyl-(1->4)-beta-D-galactosyl-(1->4)-beta-D-glucosyl-(1<->1)-ceramide + ADP + Orthophosphate + H+ in the cytoplasmic. 1.0 H2O (cytop) + 1.0 alpha-D-Galactosyl-(1->4)-beta-D-galactosyl-(1->4)-beta-D-glucosyl-(1<->1)-ceramide (cytop) + 1.0 ATP (cytop) => 1.0 alpha-D-Galactosyl-(1->4)-beta-D-galactosyl-(1->4)-beta-D-glucosyl-(1<->1)-ceramide (cytop) + 1.0 ADP (cytop) + 1.0 Orthophosphate (cytop), encoded by WP_010874206.1 and WP_010872893.1 and WP_010873804.1 and WP_010874207.1.
- Digalactosyl-diacylglycerol + ATP + H2O -> ADP + Digalactosyl-diacylglycerol + Orthophosphate + H+ in the cytoplasmic. 1.0 H2O (cytop) + 1.0 Digalactosyl-diacylglycerol (cytop) + 1.0 ATP (cytop) => 1.0 Digalactosyl-diacylglycerol (cytop) + 1.0 ADP (cytop) + 1.0 Orthophosphate (cytop), encoded by WP_010874206.1 and WP_010872893.1 and WP_010873804.1 and WP_010874207.1.